Automatically generated from KEGG database (SysBioChalmers/RAVEN): Diterpenoid biosynthesis
Organism: an organism or community that the file does not name
142 reactions.

reaction | equation | compartment | EC | gene rule | PMID
R09967: geranylgeranyl-diphosphate hydratase (copal-8-ol-diphosphate-forming); | (13E)-8alpha-Hydroxylabd-13-en-15-yl diphosphate <-> H2O + Geranylgeranyl diphosphate | several | 4.2.1.133 | - | -
R02064: geranylgeranyl-diphosphate diphosphate-lyase (cyclizing) | Geranylgeranyl diphosphate <-> PPi + Casbene | several | 4.2.3.8 | - | -
R02068: ent-copalyl-diphosphate lyase | Geranylgeranyl diphosphate <-> Copalyl diphosphate | several | 5.5.1.13 | - | -
R05092: ent-copalyl-diphosphate diphosphate-lyase | Copalyl diphosphate <-> PPi + ent-Kaurene | several | 4.2.3.19 | - | -
R06195: rxn04145 | ent-Kaurene -> Aconitine | several | - | - | -
R06291: ent-kaur-16-ene,[reduced NADPH---hemoprotein reductase]:oxygen oxidoreductase (hydroxylating) | O2 + Reduced flavoprotein + ent-Kaurene <-> H2O + Oxidized flavoprotein + Kaurenol | several | 1.14.14.86 | - | -
R06292: ent-kaur-16-ene,[reduced NADPH---hemoprotein reductase]:oxygen oxidoreductase (hydroxylating) | O2 + Reduced flavoprotein + Kaurenol <-> 2 H2O + Oxidized flavoprotein + Kaurenal | several | 1.14.14.86 | - | -
R06293: ent-kaur-16-ene,[reduced NADPH---hemoprotein reductase]:oxygen oxidoreductase (hydroxylating) | O2 + Reduced flavoprotein + Kaurenal <-> H2O + Oxidized flavoprotein + Kaurenic acid | several | 1.14.14.86 | - | -
R06294: ent-kaur-16-en-19-oate,[reduced NADPH---hemoprotein reductase]:oxygen oxidoreductase (hydroxylating) | O2 + Reduced flavoprotein + Kaurenic acid <-> H2O + Oxidized flavoprotein + (-)-Kaur-16-en-7beta-ol-19-oic acid | several | 1.14.14.107 | - | -
R06295: ent-kaur-16-en-19-oate,[reduced NADPH---hemoprotein reductase]:oxygen oxidoreductase (hydroxylating) | O2 + Reduced flavoprotein + (-)-Kaur-16-en-7beta-ol-19-oic acid <-> 2 H2O + Oxidized flavoprotein + Gibberellin A12 aldehyde | several | 1.14.14.107 | - | -
R06296: ent-kaur-16-en-19-oate,[reduced NADPH---hemoprotein reductase]:oxygen oxidoreductase (hydroxylating) | O2 + Reduced flavoprotein + (-)-Kaur-16-en-7beta-ol-19-oic acid <-> H2O + Oxidized flavoprotein + 6beta,7beta-Dihydroxykaurenoic acid | several | 1.14.14.107 | - | -
R06297: ent-kaur-16-en-19-oate,[reduced NADPH---hemoprotein reductase]:oxygen oxidoreductase (hydroxylating) | O2 + Reduced flavoprotein + Gibberellin A12 aldehyde <-> H2O + Oxidized flavoprotein + Gibberellin A12 | several | 1.14.14.107 | - | -
R06306: taxa-4,11-diene,hydrogen-donor:oxygen oxidoreductase (5alpha-hydroxylating) | O2 + Reduced flavoprotein + Taxa-4,11-diene <-> H2O + Oxidized flavoprotein + Taxa-4(20),11(12)-dien-5alpha-ol | several | 1.14.14.176 | - | -
R06309: taxa-4(20),11-dien-5alpha-yl acetate,[reduced NADPH---hemoprotein reductase]:oxygen oxidoreductase (10beta-hydroxylating) | O2 + Reduced flavoprotein + Taxa-4(20),11(12)-dien-5alpha-yl acetate <-> H2O + Oxidized flavoprotein + 5alpha-Acetoxytaxa-4(20),11(12)-dien-10beta-ol | several | 1.14.14.105 | - | -
R06351: abieta-7,13-diene,[reduced NADPH---hemoprotein reductase]:oxygen oxidoreductase (18-hydroxylating) | O2 + Reduced flavoprotein + Abietadiene <-> H2O + Oxidized flavoprotein + Abietol | several | 1.14.14.144 | - | -
R06354: abietinol,[reduced NADPH---hemoprotein reductase]:oxygen oxidoreductase (18-hydroxylating) | O2 + Reduced flavoprotein + Abietol <-> 2 H2O + Oxidized flavoprotein + Abietal | several | 1.14.14.145 | - | -
R08173: 3'-N-debenzoyl-2'-deoxytaxol,[reduced NADPH-hemoprotein reductase]:oxygen oxidoreductase (2'-hydroxylating) | O2 + Reduced flavoprotein + 3'-N-Debenzoyl-2'-deoxytaxol <-> H2O + Oxidized flavoprotein + 3'-N-Debenzoyltaxol | several | 1.14.14.193 | - | -
R09122: geranylgeraniol,[reduced NADPH---hemoprotein reductase]:oxygen oxidoreductase (18-hydroxylating) | O2 + Reduced flavoprotein + Geranylgeraniol <-> H2O + Oxidized flavoprotein + (2Z,6E)-2-[(3E)-4,8-dimethylnona-3,7-dien-1-yl]-6-methylocta-2,6-diene-1,8-diol | several | 1.14.14.146 | - | -
R09861: ent-isokaurene,[reduced NADPH---hemoprotein reductase]:oxygen oxidoreductase | O2 + Reduced flavoprotein + (5beta,8alpha,9beta,10alpha,13alpha)-kaur-15-ene <-> H2O + Oxidized flavoprotein + 2beta-hydroxy-ent-isokaurene | several | 1.14.14.76 | - | -
R09865: 9beta-pimara-7,15-diene,[reduced NADPH---hemoprotein reductase]:oxygen 19-oxidoreductase | 3 O2 + 3 Reduced flavoprotein + (-)-9beta-pimara-7,15-diene <-> 4 H2O + 3 Oxidized flavoprotein + (-)-9beta-pimara-7,15-dien-19-oate | several | 1.14.14.111 | - | -
R09866: ent-cassa-12,15-diene,[reduced NADPH---hemoprotein reductase]:oxygen 11-oxidoreductase | O2 + Reduced flavoprotein + 5beta,8alpha,9beta,10alpha,14beta-13-ethenyl-14-methylpodocarp-12-ene <-> H2O + Oxidized flavoprotein + 13-ethenyl-14beta-methyl-5beta,8alpha,9beta,10alpha-podocarp-12-en-11alpha-ol | several | 1.14.14.112 | - | -
R09921: stemod-13(17)-ene,[reduced NADPH---hemoprotein reductase]:oxygen 19-oxidoreductase | 3 O2 + 3 Reduced flavoprotein + (4aS,6aS,8S,11aR,11bS)-4,4,11b-trimethyl-9-methylenetetradecahydro-8,11a-methanocyclohepta[a]naphthalene <-> 4 H2O + 3 Oxidized flavoprotein + 9beta-stemod-13(17)-en-19-oate | several | 1.14.14.111 | - | -
R10562: (6E,10E)-geranyllinalool,[reduced NADPH---hemoprotein reductase]:oxygen oxidoreductase | O2 + Reduced flavoprotein + (6E,10E)-3,7,11,15-tetramethylhexadeca-1,6,10,14-tetraen-3-ol <-> 2 H2O + Oxidized flavoprotein + (3E,7E)-4,8,12-trimethyltrideca 1,3,7,11-tetraene + 1-buten-3-one | several | 1.14.14.58 | - | -
R11656: ent-sandaracopimaradiene,NADPH:oxygen oxidoreductase (ent-sandaracopimaradien-3beta-ol forming) | O2 + Reduced flavoprotein + (+)-Sandaracopimaradiene <-> H2O + Oxidized flavoprotein + C21560 | several | 1.14.14.70 | - | -
R11657: ent-sandaracopimaradien-3beta-ol,[reduced NADPH---hemoprotein reductase]:oxygen oxidoreductase (oryzalexin E forming) | O2 + Reduced flavoprotein + C21560 <-> H2O + Oxidized flavoprotein + C21561 | several | 1.14.14.122 | - | -
R11658: ent-sandaracopimaradien-3beta-ol,[reduced NADPH---hemoprotein reductase]:oxygen oxidoreductase (oryzalexin D forming) | O2 + Reduced flavoprotein + C21560 <-> H2O + Oxidized flavoprotein + C21562 | several | 1.14.14.123 | - | -
R11951: ferruginol,[reduced NADPH---hemoprotein reductase]:oxygen oxidoreductase (11-hydroxyferruginol forming) | O2 + Reduced flavoprotein + Ferruginol <-> H2O + Oxidized flavoprotein + C21796 | several | 1.14.14.60 | - | -
R11973: 11-hydroxyferruginol,[reduced NADPH---hemoprotein reductase]:oxygen oxidoreductase | 3 O2 + 3 Reduced flavoprotein + C21796 <-> 4 H2O + 3 Oxidized flavoprotein + C21818 | several | 1.14.14.61 | - | -
R11974: ferruginol,[reduced NADPH---hemoprotein reductase]:oxygen oxidoreductase (salviol forming) | O2 + Reduced flavoprotein + Ferruginol <-> H2O + Oxidized flavoprotein + C21819 | several | 1.14.14.62 | - | -
R11977: ferruginol,[reduced NADPH---hemoprotein reductase]:oxygen oxidoreductase (sugiol forming) | 2 O2 + 2 Reduced flavoprotein + Ferruginol <-> 3 H2O + 2 Oxidized flavoprotein + C21822 | several | 1.14.14.65 | - | -
R11978: ent-isokaurene,[reduced NADPH---hemoprotein reductase]:oxygen oxidoreductase | O2 + Reduced flavoprotein + 2beta-hydroxy-ent-isokaurene <-> H2O + Oxidized flavoprotein + C21831 | several | 1.14.14.76 | - | -
R11979: 11-hydroxysugiol,[reduced NADPH---hemoprotein reductase]:oxygen oxidoreductase (11,20-dihydroxysugiol forming) | O2 + Reduced flavoprotein + C21823 <-> H2O + Oxidized flavoprotein + C21824 | several | 1.14.14.67 | - | -
R11980: 9beta-pimara7,15-diene,[reduced NADPH---hemoprotein reductase]:oxygen oxidoreductase (9beta-pimara-7,15-diene-3beta-ol forming) | O2 + Reduced flavoprotein + (-)-9beta-pimara-7,15-diene <-> H2O + Oxidized flavoprotein + C21825 | several | 1.14.14.68 | - | -
R11981: ent-cassa-12,15-diene,[reduced NADPH---hemoprotein reductase]:oxygen oxidoreductase (ent-3beta-hydroxycassa-12,15-dien-2-one forming) | 3 O2 + 3 Reduced flavoprotein + 5beta,8alpha,9beta,10alpha,14beta-13-ethenyl-14-methylpodocarp-12-ene <-> 4 H2O + 3 Oxidized flavoprotein + C21826 | several | 1.14.14.69 | - | -
R11987: 11-hydroxyferruginol,[reduced NADPH---hemoprotein reductase]:oxygen oxidoreductase (11,20-dihydroxyferruginol forming) | O2 + Reduced flavoprotein + C21796 <-> H2O + Oxidized flavoprotein + C21830 | several | 1.14.14.67 | - | -
R11988: sugiol,[reduced NADPH---hemoprotein reductase]:oxygen oxidoreductase (11-hydroxysugiol forming) | O2 + Reduced flavoprotein + C21822 <-> H2O + Oxidized flavoprotein + C21823 | several | 1.14.14.60 | - | -
R11989: ferruginol,[reduced NADPH---hemoprotein reductase]:oxygen oxidoreductase | 3 O2 + 3 Reduced flavoprotein + Ferruginol <-> 4 H2O + 3 Oxidized flavoprotein + Pisiferic acid | several | 1.14.14.61 | - | -
R11990: 11-hydroxyferruginol,[reduced NADPH---hemoprotein reductase]:oxygen oxidoreductase (11-hydroxysugiol forming) | 2 O2 + 2 Reduced flavoprotein + C21796 <-> 3 H2O + 2 Oxidized flavoprotein + C21823 | several | 1.14.14.65 | - | -
R12123 | O2 + Reduced flavoprotein + Abietal <-> H2O + Oxidized flavoprotein + Abietate | several | 1.14.14.145 | - | -
R12652: abieta-8,11,13-triene,[reduced NADPH---hemoprotein reductase]:oxygen 12-oxidoreductase (ferruginol-forming) | O2 + Reduced flavoprotein + C21425 <-> H2O + Oxidized flavoprotein + Ferruginol | several | 1.14.14.175 | - | -
R13493: taxa-4(20),11-dien-5alpha-yl acetate,[reduced NADPH---hemoprotein reductase]:oxygen oxidoreductase (oxetane ring forming) | O2 + Reduced flavoprotein + Taxa-4(20),11(12)-dien-5alpha-yl acetate <-> H2O + Oxidized flavoprotein + C23033 | several | 1.14.14.191 | - | -
R13494: 10-deacetyl-1-deoxybaccatin III,[reduced NADPH---hemoprotein reductase]:oxygen oxidoreductase (1beta-hydroxylating) | O2 + Reduced flavoprotein + C23034 <-> H2O + Oxidized flavoprotein + 10-Deacetylbaccatin III | several | 1.14.14.192 | - | -
R13550: 5,20-epoxytaxa-11-en-4alpha-yl acetate,[reduced NADPH---hemoprotein reductase]:oxygen oxidoreductase (9alpha-hydroxylating) | O2 + Reduced flavoprotein + C23033 <-> H2O + Oxidized flavoprotein + C23070 | several | 1.14.14.185 | - | -
R13551: 5,20-epoxy-9alpha-hydroxytaxa-11-en-4alpha-yl acetate:oxygen 9-oxidoreductase | O2 + 2-Oxoglutarate + C23070 <-> H2O + CO2 + Succinate + C23071 | several | 1.14.20.16 | - | -
R03009: (gibberellin-20),2-oxoglutarate:oxygen oxidoreductase (3beta-hydroxylating) | O2 + 2-Oxoglutarate + Gibberellin 20 <-> CO2 + Succinate + Gibberellin 1 | several | 1.14.11.15 | - | -
R03806: (gibberellin-44),2-oxoglutarate:oxygen oxidoreductase | O2 + 2-Oxoglutarate + Gibberellin A44 diacid <-> H2O + CO2 + Succinate + Gibberellin 19 | several | 1.14.11.12 | - | -
R03807: (gibberellin-19),2-oxoglutarate:oxygen oxidoreductase | 2 O2 + 2 2-Oxoglutarate + Gibberellin 19 <-> H2O + 3 CO2 + 2 Succinate + Gibberellin 20 | several | 1.14.11.12 | - | -
R05097: (gibberellin-44),2-oxoglutarate:oxygen oxidoreductase | O2 + 2-Oxoglutarate + Gibberellin A53 <-> CO2 + Succinate + Gibberellin A44 diacid | several | 1.14.11.12 | - | -
R06322: (gibberellin-44),2-oxoglutarate:oxygen oxidoreductase | O2 + 2-Oxoglutarate + Gibberellin A12 <-> CO2 + Succinate + Gibberellin A15 open lactone | several | 1.14.11.12 | - | -
R06323: (gibberellin-44),2-oxoglutarate:oxygen oxidoreductase | O2 + 2-Oxoglutarate + Gibberellin A15 open lactone <-> H2O + CO2 + Succinate + Gibberellin A24 | several | 1.14.11.12 | - | -
R06335: rxn04208 | O2 + 2-Oxoglutarate + Gibberellin A24 <-> CO2 + Succinate + Gibberellin A36 | several | - | - | -
R06336: (gibberellin-20),2-oxoglutarate:oxygen oxidoreductase (3beta-hydroxylating) | O2 + 2-Oxoglutarate + Gibberellin A9 <-> CO2 + Succinate + Gibberellin A4 | several | 1.14.11.15 | - | -
R06337: (gibberellin-1),2-oxoglutarate:oxygen oxidoreductase (2beta-hydroxylating) | O2 + 2-Oxoglutarate + Gibberellin A9 <-> CO2 + Succinate + Gibberellin A51 | several | 1.14.11.13 | - | -
R06343: (gibberellin-1),2-oxoglutarate:oxygen oxidoreductase (2beta-hydroxylating) | Gibberellin A51 <-> Gibberellin A51-catabolite | several | 1.14.11.13 | - | -
R06338: (gibberellin-1),2-oxoglutarate:oxygen oxidoreductase (2beta-hydroxylating) | O2 + 2-Oxoglutarate + Gibberellin A4 -> CO2 + Succinate + Gibberellin A34 | several | 1.14.11.13 | - | -
R06342: (gibberellin-1),2-oxoglutarate:oxygen oxidoreductase (2beta-hydroxylating) | Gibberellin A34 -> Gibberellin A34-catabolite | several | 1.14.11.13 | - | -
R06617: rxn04468 | Gibberellin A4 <-> Gibberellin A7 | several | - | - | -
R06618: rxn04469 | Gibberellin A7 <-> Gibberellin | several | - | - | -
R06350: rxn04223 | 2,3-Dehydro-gibberellin A9 <-> Gibberellin A7 | several | 1.14.11.- | - | -
R06619: rxn04470 | Gibberellin A4 <-> Gibberellin 1 | several | - | - | -
R03008: (gibberellin-1),2-oxoglutarate:oxygen oxidoreductase (2beta-hydroxylating) | O2 + 2-Oxoglutarate + Gibberellin 1 -> CO2 + Succinate + Gibberellin A8 | several | 1.14.11.13 | - | -
R06345: (gibberellin-1),2-oxoglutarate:oxygen oxidoreductase (2beta-hydroxylating) | Gibberellin A8 -> Gibberellin A8-catabolite | several | 1.14.11.13 | - | -
R06327: rxn04200 | Gibberellin A36 <-> CO2 + Gibberellin A4 | several | - | - | -
R06325: rxn04198 | Gibberellin A37 open lactone <-> Gibberellin A36 | several | - | - | -
R06326: (gibberellin-44),2-oxoglutarate:oxygen oxidoreductase | Gibberellin A24 <-> CO2 + Gibberellin A9 | several | 1.14.11.12 | - | -
R06332: rxn04205 | Gibberellin A9 <-> Gibberellin 20 | several | - | - | -
R03809: (gibberellin-1),2-oxoglutarate:oxygen oxidoreductase (2beta-hydroxylating) | O2 + 2-Oxoglutarate + Gibberellin 20 -> CO2 + Succinate + Gibberellin A29 | several | 1.14.11.13 | - | -
R06344: (gibberellin-1),2-oxoglutarate:oxygen oxidoreductase (2beta-hydroxylating) | Gibberellin A29 -> Gibberellin A29-catabolite | several | 1.14.11.13 | - | -
R06346: rxn04219 | Gibberellin 20 <-> Gibberellin A5 | several | 1.14.11.- | - | -
R06347: rxn04220 | Gibberellin A5 -> Gibberellin | several | 1.14.11.- | - | -
R06349: rxn04222 | Gibberellin A9 <-> 2,3-Dehydro-gibberellin A9 | several | 1.14.11.- | - | -
R06331: rxn04204 | Gibberellin A24 -> Gibberellin 19 | several | - | - | -
R06334: rxn04207 | Gibberellin A15 open lactone <-> Gibberellin A37 open lactone | several | - | - | -
R06324: rxn04197 | Gibberellin A14 <-> Gibberellin A37 open lactone | several | - | - | -
R06330: rxn04203 | Gibberellin A15 open lactone -> Gibberellin A44 diacid | several | - | - | -
R06318: rxn04191 | C23071 <-> C23034 | several | - | - | -
R06311: acetyl-CoA:taxan-10beta-ol O-transferase | Acetyl-CoA + 10-Deacetylbaccatin III <-> CoA + Baccatin III | several | 2.3.1.167 | - | -
R08172: (3R)-3-amino-3-phenylpropanoyl-CoA:baccatin III C-13 O-((3R)-3-amino-3-phenylpropanoyl)transferase | Baccatin III + beta-Phenylalanoyl-CoA <-> CoA + 3'-N-Debenzoyl-2'-deoxytaxol | several | 2.3.1.320 | - | -
R06319: rxn04192 | 5alpha-Acetoxytaxa-4(20),11(12)-dien-10beta-ol <-> Baccatin III | several | - | - | -
R06357: abietadienal:NAD+ oxidoreductase | H2O + NAD + Abietal <-> NADH + 2 H+ + Abietate | several | 1.2.1.74 | - | -
R09118 | (-)-9beta-pimara-7,15-dien-19-oate <-> 3beta-Hydroxy-9beta-pimara-7,15-diene-19,6beta-olide | several | - | - | -
R08916: 3beta-hydroxy-9beta-pimara-7,15-diene-19,6beta-olide:NAD+ oxidoreductase | NAD + 3beta-Hydroxy-9beta-pimara-7,15-diene-19,6beta-olide <-> NADH + H+ + Momilactone A | several | 1.1.1.295 | - | -
R08917: 3beta-hydroxy-9beta-pimara-7,15-diene-19,6beta-olide:NADP+ oxidoreductase | NADP + 3beta-Hydroxy-9beta-pimara-7,15-diene-19,6beta-olide <-> NADPH + H+ + Momilactone A | several | 1.1.1.295 | - | -
R08171: benzoyl-CoA:3'-N-debenzoyltaxol 3'-N-benzoyltransferase | Benzoyl-CoA + 3'-N-Debenzoyltaxol <-> CoA + Paclitaxel | several | 2.3.1.321 | - | -
R09867: 10beta-hydroxytaxa-4(20),11-dien-5alpha-yl-acetate,NADPH:oxygen 14-oxidoreductase | NADPH + O2 + H+ + 5alpha-Acetoxytaxa-4(20),11(12)-dien-10beta-ol <-> H2O + NADP + 10beta,14beta-Dihydroxytaxa-4(20),11-dien-5alpha-yl acetate | several | 1.14.13.146 | - | -
R06307: acetyl-CoA:taxa-4(20),11-dien-5alpha-ol O-acetyltransferase | Acetyl-CoA + Taxa-4(20),11(12)-dien-5alpha-ol <-> CoA + Taxa-4(20),11(12)-dien-5alpha-yl acetate | several | 2.3.1.162 | - | -
R06333: rxn04206 | Gibberellin A12 <-> Gibberellin A14 | several | - | - | -
R06339: rxn04212 | Gibberellin A14 aldehyde <-> Gibberellin A14 | several | - | - | -
R06329: rxn04202 | Gibberellin A12 <-> Gibberellin A53 | several | - | - | -
R06341: rxn04214 | Gibberellin A12 aldehyde <-> Gibberellin A14 aldehyde | several | - | - | -
R06328: rxn04201 | Gibberellin A12 aldehyde -> Gibberellin A53 aldehyde | several | - | - | -
R06340: rxn04213 | Gibberellin A53 aldehyde -> Gibberellin A53 | several | - | - | -
R06196: rxn04146 | ent-Kaurene -> Veatchine | several | - | - | -
R08401: rxn11910 | ent-Kaurene <-> Stevioside | several | - | - | -
R09119: ent-copalyl-diphosphate diphosphate-lyase (ent-cassa-12,15-diene-forming) | Copalyl diphosphate <-> PPi + 5beta,8alpha,9beta,10alpha,14beta-13-ethenyl-14-methylpodocarp-12-ene | several | 4.2.3.28 | - | -
R09120: ent-copalyl-diphosphate diphosphate-lyase [ent-sandaracopimara-8(14),15-diene-forming] | Copalyl diphosphate <-> PPi + (+)-Sandaracopimaradiene | several | 4.2.3.29 | - | -
R09121: ent-copalyl-diphosphate diphosphate-lyase [ent-pimara-8(14),15-diene-forming] | Copalyl diphosphate <-> PPi + 5beta,9beta,10alpha,13alpha-pimara-8(14),15-diene | several | 4.2.3.30 | - | -
R09903: ent-copalyl-diphosphate diphosphate-lyase (cyclizing, ent-isokaurene-forming) | Copalyl diphosphate <-> PPi + (5beta,8alpha,9beta,10alpha,13alpha)-kaur-15-ene | several | 4.2.3.103 | - | -
R06298: (+)-copalyl-diphosphate lyase (decyclizing) | Geranylgeranyl diphosphate <-> (+)-Copalyl diphosphate | several | 5.5.1.12 | - | -
R06299: (+)-copalyl-diphosphate diphosphate-lyase (pimaradiene-forming) | (+)-Copalyl diphosphate <-> PPi + Pimaradiene | several | 4.2.3.147 | - | -
R06301: (+)-copalyl-diphosphate diphosphate-lyase [cyclizing, abieta-7,13-diene-forming] | (+)-Copalyl diphosphate <-> PPi + Abietadiene | several | 4.2.3.18 | - | -
R06302: (+)-copalyl-diphosphate diphosphate-lyase [abieta-8(14),12-diene-forming] | (+)-Copalyl diphosphate <-> PPi + Levopimaradiene | several | 4.2.3.32 | - | -
R08402: rxn11911 | Levopimaradiene <-> Ginkgolide A | several | - | - | -
R06352: rxn04225 | Levopimaradiene <-> Levopimarinol | several | 1.14.13.- | - | -
R06355: rxn04228 | Levopimarinol <-> Levopimarinal | several | 1.14.13.- | - | -
R06358: rxn04231 | Levopimarinal <-> L-Pimaric acid | several | - | - | -
R06303: (+)-copaly-diphosphate diphosphate-lyase (cyclizing, neoabietadiene-forming) | (+)-Copalyl diphosphate <-> PPi + Neoabietadiene | several | 4.2.3.132 | - | -
R06353: rxn04226 | Neoabietadiene <-> Neoabietol | several | 1.14.13.- | - | -
R06356: rxn04229 | Neoabietol <-> Neoabietal | several | 1.14.13.- | - | -
R06359: rxn04232 | Neoabietal <-> Neoabietic acid | several | - | - | -
R06304: (+)-copalyl-diphosphate diphosphate-lyase (palustradiene-forming) | (+)-Copalyl diphosphate <-> PPi + Palustradiene | several | 4.2.3.32 | - | -
R09108 | Palustradiene <-> Palustradienol | several | 1.14.13.- | - | -
R09109 | Palustradienol <-> Palustradienal | several | 1.14.13.- | - | -
R09110 | Palustradienal <-> NSC 148945 | several | - | - | -
R09111: (+)-copalyl diphosphate-lyase (isopimara-7,15-diene-forming) | (+)-Copalyl diphosphate <-> PPi + (+)-isopimara-7,15-diene | several | 4.2.3.44 | - | -
R09112 | (+)-isopimara-7,15-diene <-> (13S)-pimara-7,15-dien-18-ol | several | 1.14.13.- | - | -
R09113 | (13S)-pimara-7,15-dien-18-ol <-> (13S)-pimara-7,15-dien-18-al | several | 1.14.13.- | - | -
R09114 | (13S)-pimara-7,15-dien-18-al <-> Isopimaric acid | several | - | - | -
R09686: (+)-copalyl-diphosphate diphosphate-lyase (phyllocladan-16alpha-ol-forming) | H2O + (+)-Copalyl diphosphate <-> PPi + Phyllocladan-16alpha-ol | several | 4.2.3.45 | - | -
R10585: (+)-copaly-diphosphate diphosphate-lyase (cyclizing, miltiradiene-forming) | (+)-Copalyl diphosphate <-> PPi + Miltiradiene | several | 4.2.3.131 | - | -
R10727: miltiradiene,NADPH:oxygen oxidoreductase (ferruginol forming) | Miltiradiene <-> C21425 | several | - | - | -
R11848: (+)-copalyl-diphosphate diphosphate-lyase (cyclizing, nezukol-forming) | H2O + (+)-Copalyl diphosphate <-> PPi + C21709 | several | 4.2.3.183 | - | -
R06305: geranylgeranyl-diphosphate diphosphate-lyase (cyclizing, taxadiene forming) | Geranylgeranyl diphosphate <-> PPi + Taxa-4,11-diene | several | 4.2.3.17 | - | -
R06312: 9alpha-copalyl-diphosphate lyase (decyclizing) | Geranylgeranyl diphosphate <-> syn-Copalyl diphosphate | several | 5.5.1.14 | - | -
R06313: 9alpha-copalyl-diphosphate diphosphate-lyase (aphidicolan-16beta-ol-forming) | H2O + syn-Copalyl diphosphate <-> PPi + Aphidicolan-16beta-ol | several | 4.2.3.42 | - | -
R06316: rxn04189 | Aphidicolan-16beta-ol <-> Aphidicolin | several | - | - | -
R09115: 9alpha-copalyl-diphosphate diphosphate-lyase (stemar-13-ene-forming) | syn-Copalyl diphosphate <-> PPi + (4aS,6aS,9R,11aR,11bS)-4,4,8,11b-tetramethyl-1,2,3,4,4a,5,6,6a,9,10,11,11b-dodecahydro-9,11a-methanocyclohepta[a]naphthalene | several | 4.2.3.33 | - | -
R09116: 9alpha-copalyl-diphosphate diphosphate-lyase [stemod-13(17)-ene-forming] | syn-Copalyl diphosphate <-> PPi + (4aS,6aS,8S,11aR,11bS)-4,4,11b-trimethyl-9-methylenetetradecahydro-8,11a-methanocyclohepta[a]naphthalene | several | 4.2.3.34 | - | -
R09117: 9alpha-copalyl-diphosphate diphosphate-lyase (9beta-pimara-7,15-diene-forming) | syn-Copalyl diphosphate <-> PPi + (-)-9beta-pimara-7,15-diene | several | 4.2.3.35 | - | -
R09899: 9alpha-copalyl-diphosphate diphosphate-lyase [(12E)-9alpha-labda-8(17),12,14-triene-forming] | syn-Copalyl diphosphate <-> PPi + (12E)-9alpha-Labda-8(17),12,14-triene | several | 4.2.3.99 | - | -
R08993: geranyl-diphosphate diphosphohydrolase | H2O + Geranylgeranyl diphosphate <-> PPi + Geranylgeraniol | several | 3.1.7.5 | - | -
R09123: geranylgeranyl diphosphate-lyase (fusicocca-2,10(14)-diene-forming) | Geranylgeranyl diphosphate <-> PPi + Fusicocca-2,10(14)-diene | several | 4.2.3.43 | - | -
R09874: geranylgeranyl-diphosphate diphosphohydrolase [(13E)-labda-7,13-dien-15-ol-forming] | H2O + Geranylgeranyl diphosphate <-> PPi + (13-trans)-labda-7,13-dien-15-ol | several | 3.1.7.10 | - | -
R10533: geranylgeranyl-diphosphate diphosphate-lyase [(E,E)-geranyllinalool-forming] | H2O + Geranylgeranyl diphosphate <-> PPi + (6E,10E)-3,7,11,15-tetramethylhexadeca-1,6,10,14-tetraen-3-ol | several | 4.2.3.144 | - | -
R11820: geranylgeranyl-diphosphate hydratase (ent-8alpha-hydroxylabd-13-en-15-yl-diphosphate-forming); | C21656 <-> H2O + Geranylgeranyl diphosphate | several | 4.2.1.173 | - | -
R11869: (-)-kolavenyl-diphosphate lyase (ring-opening) | Geranylgeranyl diphosphate <-> C21735 | several | 5.5.1.28 | - | -
R06321: rxn04194 | Geranylgeranyl diphosphate <-> Cembrene | several | - | - | -
R10241: (13E)-8alpha-hydroxylabd-13-en-15-yl-diphosphate diphosphate-lyase (sclareol forming); | H2O + (13E)-8alpha-Hydroxylabd-13-en-15-yl diphosphate <-> PPi + Sclareol | several | 4.2.3.141 | - | -
R10276: (13E)-8alpha-hydroxylabd-13-en-15-yl-diphosphate diphosphate-lyase (cis-abienol forming); | (13E)-8alpha-Hydroxylabd-13-en-15-yl diphosphate <-> PPi + (12Z)-Abienol | several | 4.2.3.140 | - | -
R10286: L-phenylalanine 2,3-aminomutase [(R)-3-amino-3-phenylpropanoate forming] | L-Phenylalanine <-> (3R)-3-azaniumyl-3-phenylpropanoate | several | 5.4.3.10 | - | -
R13496: (3R)-beta-phenylalanine:CoA ligase (AMP-forming) | ATP + CoA + (3R)-3-azaniumyl-3-phenylpropanoate <-> PPi + AMP + beta-Phenylalanoyl-CoA | several | 6.2.1.78 | - | -
R11851: ent-8alpha-hydroxylabd-13-en-15-yl-diphosphate diphosphate-lyase (cyclizing, ent-13-epi-manoyl-oxide-forming) | C21656 <-> PPi + C21714 | several | 4.2.3.186 | - | -